# Cardiolipin Biosynthesis CL(10:0/10:0/i-17:0/18:0) (SMP0597628)

Organism: Rattus norvegicus
Category: Metabolite Pathway / Metabolic
Propagated by homology from SMP0175795

## Description
Cardiolipin (CL) is an important component of the inner mitochondrial membrane where it constitutes about 20% of the total lipid composition. It is essential for the optimal function of numerous enzymes that are involved in mitochondrial energy metabolism (Wikipedia). Cardiolipin biosynthesis occurs mainly in the mitochondria, but there also exists an alternative synthesis route for CDP-diacylglycerol that takes place in the endoplasmic reticulum. This second route may supplement this pathway. All membrane-localized enzymes are coloured dark green in the image. First, dihydroxyacetone phosphate (or glycerone phosphate) from glycolysis is used by the cytosolic enzyme glycerol-3-phosphate dehydrogenase [NAD(+)] to synthesize sn-glycerol 3-phosphate. Second, the mitochondrial outer membrane enzyme glycerol-3-phosphate acyltransferase esterifies an acyl-group to the sn-1 position of sn-glycerol 3-phosphate to form 1-acyl-sn-glycerol 3-phosphate (lysophosphatidic acid or LPA). Third, the enzyme 1-acyl-sn-glycerol-3-phosphate acyltransferase converts LPA into phosphatidic acid (PA or 1,2-diacyl-sn-glycerol 3-phosphate) by esterifying an acyl-group to the sn-2 position of the glycerol backbone. PA is then transferred to the inner mitochondrial membrane to continue cardiolipin synthesis. Fourth, magnesium-dependent phosphatidate cytidylyltransferase catalyzes the conversion of PA into CDP-diacylglycerol. Fifth, CDP-diacylglycerol--glycerol-3-phosphate 3-phosphatidyltransferase synthesizes phosphatidylglycerophosphate (PGP). Sixth, phosphatidylglycerophosphatase and protein-tyrosine phosphatase dephosphorylates PGP to form phosphatidylglycerol (PG). Last, cardiolipin synthase catalyzes the synthesis of cardiolipin by transferring a phosphatidyl group from a second CDP-diacylglycerol to PG. It requires a divalent metal cation cofactor.

## References
PMID 15057822, PMID 22673903, PMID 15489334, PMID 15632090